Transport, Outer Membrane in Prevotella shahii DSM 15611 JCM 12083
Subsystem of EMBL GEMs Prevotella shahii DSM 15611 JCM 12083, a genome-scale metabolic model of Prevotella shahii DSM 15611 JCM 12083. It holds 13 reactions and 5 genes.
The model file names no subsystems; reactions are grouped by the subsystem or pathway that their identifiers have in BiGG, VMH, KEGG or MetaCyc, so a group may be only a fragment of its pathway.

reaction | equation | compartment | EC | gene rule | PMID
DDCAtexi: Fatty acid (dodecanoate) transport via facilitated irreversible diffusion (extracellular to periplasm) | Dodecanoate (n-C12:0) [extracellular space] → Dodecanoate (n-C12:0) [periplasm] | several | - | - | -
FEENTERtonex: Fe-enterobactin transport via ton system (extracellular) | Fe-enterobactin [extracellular space] + H+ [periplasm] → H+ [cytosol] + Fe-enterobactin [periplasm] | several | - | - | -
GUAtex: Guanine transport via diffusion (extracellular to periplasm) | Guanine [extracellular space] ⇌ Guanine [periplasm] | several | - | WP_025816283.1 | -
K2L4Atex: KDO(2)-lipid IV A transport via vector (periplasm to extracellular) | KDO(2)-lipid IV(A) [periplasm] → KDO(2)-lipid IV(A) [extracellular space] | several | - | - | -
OXFOtex: Oxalate:Formate antiporter (extracellular to periplasm) | Oxalate [extracellular space] ⇌ Oxalate [periplasm] | several | - | WP_025816283.1 | -
PHEMEtiex: Protoheme transport irreversible out via diffusion (periplasm to extracellular) | Protoheme [periplasm] → Protoheme [extracellular space] | several | - | - | -
SALCHS4FEtonex: Salmochelin S4 Fe III transport via ton system extracellular | H+ [periplasm] + Salmochelin-S4-Fe-III [extracellular space] → H+ [cytosol] + Salmochelin-S4-Fe-III [periplasm] | several | - | - | -
TOLtex: Toluene  outer membrane porin transport | Toluene [extracellular space] ⇌ Toluene [periplasm] | several | - | WP_025816283.1 | -
TTDCEAtexi: Tetradecenoate transport via facilitated irreversible diffusion (extracellular to periplasm) | Tetradecenoate (n-C14:1) [extracellular space] → Tetradecenoate (n-C14:1) [periplasm] | several | - | - | -
NOVBCNtex: Novobiocin transport via diffusion (extracellular to periplasm) | Novobiocin [extracellular space] ⇌ Novobiocin [periplasm] | several | - | none (spontaneous) | -
NOVBCNtpp: Novobiocin transport via TolC system | H+ [periplasm] + Novobiocin [periplasm] → H+ [cytosol] + Novobiocin [extracellular space] | several | - | (WP_025815983.1 and WP_025816221.1 and WP_025816225.1) or (WP_025815983.1 and WP_025816225.1 and WP_025817008.1) | -
RFAMPtex: Rifampin transport via diffusion (extracellular to periplasm) | Rifampin [extracellular space] ⇌ Rifampin [periplasm] | several | - | none (spontaneous) | -
RFAMPtpp: Rifampin transport via TolC system | H+ [periplasm] + Rifampin [periplasm] → H+ [cytosol] + Rifampin [extracellular space] | several | - | (WP_025815983.1 and WP_025816221.1 and WP_025816225.1) or (WP_025815983.1 and WP_025816225.1 and WP_025817008.1) | -

Genes: WP_025816283.1, WP_025815983.1, WP_025816221.1, WP_025816225.1, WP_025817008.1